Selenocompound metabolism in Gardnerella pickettii JCP8017B
Subsystem of 1261063.4 (emmamglass/Gardnerella_Pangenome), a genome-scale metabolic model of Gardnerella pickettii JCP8017B. It holds 6 reactions and 14 genes.
The model file names no subsystems; reactions are grouped by the subsystem or pathway that their identifiers have in BiGG, VMH, KEGG or MetaCyc, so a group may be only a fragment of its pathway.
Gene identifiers with a prefix, such as tsm:ASU32_13775, appear to be sequence matches in KEGG and can belong to other species.

reaction | equation | compartment | EC | gene rule | PMID
rxn32752_c: Hydrogen selenide:NADP+ oxidoreductase | Selenite + 3 NADPH + 4 H+ <-> Selenide + 3 H2O + 3 NADP | cytosol | 1.8.1.-, 1.8.1.9 | tsm:ASU32_13775 or cmr:Cycma_1744 or gvg:HMPREF0421_20118 or psyh:D0S48_18060 | -
rxn34306_c: CHLREDRAFT_179884 aminotransferase-like protein [SP:A8JGE3_CHLRE] | Selenocysteine + AH2 <-> L-Alanine + Selenide + A | cytosol | 4.4.1.16 | rvi:RVIR1_05940 or cuj:CUL131002_1183c or gvh:HMPREF9231_1026 | -
rxn16213_c: methaneselenol:NADP+ oxidoreductase | Methylselenic acid + 2 NADPH + 3 H+ <-> Methaneselenol + 2 H2O + 2 NADP | cytosol | 1.8.1.9 | tsm:ASU32_13775 or cmr:Cycma_1744 or gvg:HMPREF0421_20118 or psyh:D0S48_18060 | -
rxn23129_c: ATP:selenate adenylyltransferase | Selenate + ATP <-> PPi + Adenylylselenate | cytosol | 2.7.7.4 | gak:X907_0578 or azt:TSH58p_03810 or rpe:RPE_1761 or abq:ABAZ39_06030 | -
rxn16206_c: 5-methyltetrahydropteroyltri-L-glutamate:L-selenohomocysteine Se-methyltransferase | 5-Methyltetrahydropteroyltri-L-glutamate + Selenohomocysteine <-> Tetrahydropteroyltri-L-glutamate + Selenomethionine | cytosol | 2.1.1.13, 2.1.1.14 | daa:AKL17_2636 or gvh:HMPREF9231_0819 | -
rxn06781_c: Selenomethionine:tRNAMet ligase (AMP-forming) | ATP + 2 H+ + Selenomethionine + tRNA(Met) <-> Selenomethionyl-tRNA(Met) + PPi + AMP | cytosol | 6.1.1.10 | gvg:HMPREF0421_20283 | -

Genes: tsm:ASU32_13775, cmr:Cycma_1744, gvg:HMPREF0421_20118, psyh:D0S48_18060, gak:X907_0578, azt:TSH58p_03810, rpe:RPE_1761, abq:ABAZ39_06030, daa:AKL17_2636, gvh:HMPREF9231_0819, rvi:RVIR1_05940, cuj:CUL131002_1183c, gvh:HMPREF9231_1026, gvg:HMPREF0421_20283